One subsystem of KBase model GCF_000767615.3, a genome-scale metabolic model of Pandoraea pnomenusa: 18 reactions and 11 genes.
The model file names no subsystems; reactions are grouped by the subsystem or pathway that their identifiers have in BiGG, VMH, KEGG or MetaCyc, so a group may be only a fragment of its pathway.

- H2O + Phosphoenolpyruvate + D-Arabinose5-phosphate => Phosphate + 3-Deoxy-D-manno-octulosonate8-phosphate in the cytosol. phosphoenolpyruvate:D-arabinose-5-phosphate C-(1-carboxyvinyl)transferase (phosphate-hydrolysing, 2-carboxy-2-oxoethyl-forming) (EC 2.5.1.55, 4.1.2.16), encoded by LV28_RS39370. KEGG R03254.
- H2O + 3-Deoxy-D-manno-octulosonate8-phosphate => Phosphate + KDO in the cytosol. 3-Deoxy-D-manno-octulosonate-8-phosphate 8-phosphohydrolase (EC 3.1.3.45), encoded by LV28_RS45610. KEGG R03350.
- CTP + KDO => PPi + H+ + CMP-KDO in the cytosol. CTP:3-deoxy-D-manno-octulosonate cytidylyltransferase (EC 2.7.7.38), encoded by LV28_RS29365. KEGG R03351.
- CMP-KDO + KDO-lipid IV(A) => CMP + H+ + kdo2-lipid iva in the cytosol. CMP-3-deoxy-D-manno-oct-2-ulosonate:(KDO)-lipid IVA 3-deoxy-D-manno-oct-2-ulosonate transferase (EC 2.4.99.13), no gene assigned. KEGG R06285.
- kdo2-lipid iva + Dodecanoyl-ACP => Lauroyl-KDO2-lipid IV(A) + ACP in the cytosol. Endotoxin Synthesis (lauroyl transferase) (EC 2.3.1.-, 2.3.1.241), encoded by LV28_RS47290. KEGG R05146.
- Lauroyl-KDO2-lipid IV(A) + Myristoyl-ACP => kdo2-lipid a + ACP in the cytosol. Endotoxin Synthesis (myristoyl transferase) (EC 2.3.1.-), no gene assigned. KEGG R05075.
- CMP-KDO + Lipid IV(A) => CMP + H+ + KDO-lipid IV(A) in the cytosol. CMP-3-deoxy-D-manno-oct-2-ulosonate:lipid IVA 3-deoxy-D-manno-oct-2-ulosonate transferase (EC 2.4.99.12), no gene assigned. KEGG R04658.
- UDP-N-acetylglucosamine + H+ + HMA => UDP-3-O-(beta-hydroxymyristoyl)-N-acetylglucosamine + ACP in the cytosol. (R)-3-Hydroxytetradecanoly-[acyl-carrier-protein]:UDP-N-acetyl-glucosamine 3-O-(3-hydroxytetradecanoyl)transferase (EC 2.3.1.129), encoded by LV28_RS37140. KEGG R04567.
- H2O + UDP-3-O-(beta-hydroxymyristoyl)-N-acetylglucosamine <=> Acetate + UDP-3-O-(beta-hydroxymyristoyl)-D-glucosamine in the cytosol. UDP-3-O-[(3R)-3-hydroxymyristoyl]-N-acetylglucosamine amidohydrolase (EC 3.5.1.108), encoded by LV28_RS27090. KEGG R04587.
- UDP-3-O-(beta-hydroxymyristoyl)-D-glucosamine + HMA => UDP-2,3-bis(3-hydroxytetradecanoyl)glucosamine + ACP in the cytosol. (3R)-3-hydroxymyristoyl-[acyl-carrier protein]:UDP-3-O-[(3R)-3-hydroxymyristoyl]-alpha-D-glucosamine N-acetyltransferase (EC 2.3.1.191), encoded by LV28_RS37150. KEGG R04550.
- UDP-2,3-bis(3-hydroxytetradecanoyl)glucosamine + Lipid X <=> UDP + Lipid A disaccharide in the cytosol. UDP-2,3-bis(3-hydroxytetradecanoyl)glucosamine:2,3-bis-(3-hydroxytetradecanoyl)-alpha-D-glucosaminyl-1-phosphate 2,3-bis(3-hydroxytetradecanoyl)-glucosaminyltransferase (EC 2.4.1.182), encoded by LV28_RS37135. KEGG R04606.
- ATP + Lipid A disaccharide <=> ADP + H+ + Lipid IV(A) in the cytosol. ATP:2,3,2',3'-tetrakis(3-hydroxytetradecanoyl)-D-glucosaminyl-beta-D-1,6-glucosaminyl-alpha-phosphate 4-O'-phosphotransferase (EC 2.7.1.130), encoded by LV28_RS29375. KEGG R04657.
- H2O + UDP-2,3-bis(3-hydroxytetradecanoyl)glucosamine => 2 H+ + UMP + Lipid X in the cytosol. UDP-2,3-bis[(3R)-3-hydroxymyristoyl]-alpha-D-glucosamine 2,3-bis[(3R)-3-hydroxymyristoyl]-beta-D-glucosaminyl 1-phosphate phosphohydrolase (EC 3.6.1.54), encoded by LV28_RS38855. KEGG R04549.
- Sedoheptulose7-phosphate => D-Glycero-D-manno-heptose7-phosphate in the cytosol. D-glycero-beta-D-manno-heptose-7-phosphate aldose-ketose-isomerase (EC 5.3.1.28), no gene assigned. KEGG R09768.
- ATP + D-Glycero-D-manno-heptose7-phosphate => ADP + H+ + D-Glycero-D-manno-heptose1-7-bisphosphate in the cytosol. ATP:D-glycero-beta-D-manno-heptose 7-phosphate 1-phosphotransferase (EC 2.7.1.167), no gene assigned. KEGG R05646.
- H2O + D-Glycero-D-manno-heptose1-7-bisphosphate => Phosphate + D-Glycero-D-manno-heptose1-phosphate in the cytosol. D-glycero-beta-D-manno-heptose 1,7-bisphosphate 7-phosphohydrolase (EC 3.1.3.82), no gene assigned. KEGG R05647.
- ATP + D-Glycero-D-manno-heptose1-phosphate => PPi + ADP-D-glycero-D-manno-heptose in the cytosol. ATP:D-glycero-beta-D-manno-heptose 1-phosphate adenylyltransferase (EC 2.7.7.70), no gene assigned. KEGG R05644.
- ADP-D-glycero-D-manno-heptose <=> ADP-L-glycero-D-manno-heptose in the cytosol. ADP-D-glycero-D-manno-heptose 6-epimerase (EC 5.1.3.20), encoded by LV28_RS41910. KEGG R05176.

Subsystem: Lipopolysaccharide biosynthesis